One subsystem of lane122s000601_bin.7.o (franciscozorrilla/soil_auxo), a genome-scale metabolic model of an organism or community that the file does not name: 48 reactions and 16 genes.
The model file names no subsystems; reactions are grouped by the subsystem or pathway that their identifiers have in BiGG, VMH, KEGG or MetaCyc, so a group may be only a fragment of its pathway.

reaction | equation | compartment | EC | gene rule | PMID
Acyl-CoA dehydrogenase (butanoyl-CoA) | Butanoyl-CoA + FAD → Crotonoyl-CoA + FADH2 | cytosol | 1.3.3.6, 1.3.8.1, 1.3.8.7, 1.3.99.-, 1.3.99.3 | k141_36691_flag_1_multi_1_0000_len_2462_3 or k141_65416_flag_1_multi_3_0000_len_1891_1 or k141_671491_flag_1_multi_1_9732_len_1595_1 or k141_88115_flag_1_multi_3_0000_len_3264_1 | -
3-hydroxyacyl-CoA dehydratase (3-hydroxybutanoyl-CoA) | (S)-3-Hydroxybutanoyl-CoA ⇌ Crotonoyl-CoA + H2O | cytosol | 4.2.1.150, 4.2.1.17, 4.2.1.55 | k141_222519_flag_1_multi_2_0000_len_1522_2 or k141_36691_flag_1_multi_1_0000_len_2462_2 or k141_430043_flag_1_multi_2_0000_len_2109_2 or k141_657670_flag_1_multi_2_0000_len_1595_1 | -
Acyl-CoA dehydrogenase (hexanoyl-CoA) | FAD + Hexanoyl-CoA (n-C6:0CoA) ⇌ FADH2 + Trans-Hex-2-enoyl-CoA | cytosol | 1.3.99.3 | k141_36691_flag_1_multi_1_0000_len_2462_3 or k141_65416_flag_1_multi_3_0000_len_1891_1 or k141_671491_flag_1_multi_1_9732_len_1595_1 or k141_88115_flag_1_multi_3_0000_len_3264_1 | -
3-hydroxyacyl-CoA dehydratase (3-hydroxyhexanoyl-CoA) | (S)-3-Hydroxyhexanoyl-CoA ⇌ H2O + Trans-Hex-2-enoyl-CoA | cytosol | 4.2.1.17, 4.2.1.74 | k141_222519_flag_1_multi_2_0000_len_1522_2 or k141_36691_flag_1_multi_1_0000_len_2462_2 or k141_430043_flag_1_multi_2_0000_len_2109_2 or k141_657670_flag_1_multi_2_0000_len_1595_1 | -
Acyl-CoA dehydrogenase (octanoyl-CoA) | FAD + Octanoyl-CoA (n-C8:0CoA) ⇌ FADH2 + Trans-Oct-2-enoyl-CoA | cytosol | 1.3.3.6, 1.3.8.7, 1.3.8.8, 1.3.99.-, 1.3.99.3 | k141_36691_flag_1_multi_1_0000_len_2462_3 or k141_65416_flag_1_multi_3_0000_len_1891_1 or k141_671491_flag_1_multi_1_9732_len_1595_1 or k141_88115_flag_1_multi_3_0000_len_3264_1 | -
3-hydroxyacyl-CoA dehydratase (3-hydroxyoctanoyl-CoA) | (S)-3-Hydroxyoctanoyl-CoA ⇌ H2O + Trans-Oct-2-enoyl-CoA | cytosol | 4.2.1.17, 4.2.1.74 | k141_222519_flag_1_multi_2_0000_len_1522_2 or k141_36691_flag_1_multi_1_0000_len_2462_2 or k141_430043_flag_1_multi_2_0000_len_2109_2 or k141_657670_flag_1_multi_2_0000_len_1595_1 | -
Acyl-CoA dehydrogenase (decanoyl-CoA) | Decanoyl-CoA (n-C10:0CoA) + FAD ⇌ Trans-Dec-2-enoyl-CoA + FADH2 | cytosol | 1.3.99.3 | k141_36691_flag_1_multi_1_0000_len_2462_3 or k141_65416_flag_1_multi_3_0000_len_1891_1 or k141_671491_flag_1_multi_1_9732_len_1595_1 or k141_88115_flag_1_multi_3_0000_len_3264_1 | -
3-hydroxyacyl-CoA dehydratase (3-hydroxydecanoyl-CoA) | (S)-3-Hydroxydecanoyl-CoA ⇌ Trans-Dec-2-enoyl-CoA + H2O | cytosol | 4.2.1.17, 4.2.1.74 | k141_222519_flag_1_multi_2_0000_len_1522_2 or k141_36691_flag_1_multi_1_0000_len_2462_2 or k141_430043_flag_1_multi_2_0000_len_2109_2 or k141_657670_flag_1_multi_2_0000_len_1595_1 | -
Acyl-CoA dehydrogenase (dodecanoyl-CoA) | Dodecanoyl-CoA (n-C12:0CoA) + FAD ⇌ Trans-Dodec-2-enoyl-CoA + FADH2 | cytosol | 1.3.3.6, 1.3.8.7, 1.3.8.8, 1.3.99.-, 1.3.99.3 | k141_36691_flag_1_multi_1_0000_len_2462_3 or k141_65416_flag_1_multi_3_0000_len_1891_1 or k141_671491_flag_1_multi_1_9732_len_1595_1 or k141_88115_flag_1_multi_3_0000_len_3264_1 | -
3-hydroxyacyl-CoA dehydratase (3-hydroxydodecanoyl-CoA) | (S)-3-Hydroxydodecanoyl-CoA ⇌ Trans-Dodec-2-enoyl-CoA + H2O | cytosol | 4.2.1.17, 4.2.1.74 | k141_222519_flag_1_multi_2_0000_len_1522_2 or k141_36691_flag_1_multi_1_0000_len_2462_2 or k141_430043_flag_1_multi_2_0000_len_2109_2 or k141_657670_flag_1_multi_2_0000_len_1595_1 | -
Acyl-CoA dehydrogenase (tetradecanoyl-CoA) | FAD + Tetradecanoyl-CoA (n-C14:0CoA) ⇌ FADH2 + Trans-Tetradec-2-enoyl-CoA | cytosol | 1.3.3.6, 1.3.8.7, 1.3.8.8, 1.3.8.9, 1.3.99.-, 1.3.99.3 | k141_36691_flag_1_multi_1_0000_len_2462_3 or k141_65416_flag_1_multi_3_0000_len_1891_1 or k141_671491_flag_1_multi_1_9732_len_1595_1 or k141_88115_flag_1_multi_3_0000_len_3264_1 | -
3-cis-2-trans-enoyl-CoA isomerase | Tetradecenoyl-CoA (n-C14:1CoA) ⇌ Trans-Tetradec-2-enoyl-CoA | cytosol | 5.3.3.8 | k141_222519_flag_1_multi_2_0000_len_1522_2 or k141_36691_flag_1_multi_1_0000_len_2462_2 or k141_430043_flag_1_multi_2_0000_len_2109_2 or k141_657670_flag_1_multi_2_0000_len_1595_1 | -
3-hydroxyacyl-CoA dehydratase (3-hydroxytetradecanoyl-CoA) | (S)-3-Hydroxytetradecanoyl-CoA ⇌ H2O + Trans-Tetradec-2-enoyl-CoA | cytosol | 4.2.1.17, 4.2.1.74 | k141_222519_flag_1_multi_2_0000_len_1522_2 or k141_36691_flag_1_multi_1_0000_len_2462_2 or k141_430043_flag_1_multi_2_0000_len_2109_2 or k141_657670_flag_1_multi_2_0000_len_1595_1 | -
Acyl-CoA dehydrogenase (octadecanoyl-CoA) | FAD + Stearoyl-CoA (n-C18:0CoA) ⇌ FADH2 + Trans-Octadec-2-enoyl-CoA | cytosol | - | k141_36691_flag_1_multi_1_0000_len_2462_3 or k141_65416_flag_1_multi_3_0000_len_1891_1 or k141_671491_flag_1_multi_1_9732_len_1595_1 or k141_88115_flag_1_multi_3_0000_len_3264_1 | -
3-cis-2-trans-enoyl-CoA isomerase | Octadecenoyl-CoA (n-C18:1CoA) ⇌ Trans-Octadec-2-enoyl-CoA | cytosol | 5.3.3.8 | k141_222519_flag_1_multi_2_0000_len_1522_2 or k141_36691_flag_1_multi_1_0000_len_2462_2 or k141_430043_flag_1_multi_2_0000_len_2109_2 or k141_657670_flag_1_multi_2_0000_len_1595_1 | -
3-hydroxyacyl-CoA dehydratase (3-hydroxyoctadecanoyl-CoA) | (S)-3-Hydroxyoctadecanoyl-CoA ⇌ H2O + Trans-Octadec-2-enoyl-CoA | cytosol | 4.2.1.134, 4.2.1.17 | k141_222519_flag_1_multi_2_0000_len_1522_2 or k141_36691_flag_1_multi_1_0000_len_2462_2 or k141_430043_flag_1_multi_2_0000_len_2109_2 or k141_657670_flag_1_multi_2_0000_len_1595_1 | -
3-cis-2-trans-enoyl-CoA isomerase | Hexadecenoyl-CoA (n-C16:1CoA) ⇌ Trans-Hexadec-2-enoyl-CoA | cytosol | 5.3.3.8 | k141_222519_flag_1_multi_2_0000_len_1522_2 or k141_36691_flag_1_multi_1_0000_len_2462_2 or k141_430043_flag_1_multi_2_0000_len_2109_2 or k141_657670_flag_1_multi_2_0000_len_1595_1 | -
Acyl-CoA dehydrogenase (hexadecanoyl-CoA) | FAD + Palmitoyl-CoA (n-C16:0CoA) ⇌ FADH2 + Trans-Hexadec-2-enoyl-CoA | cytosol | 1.3.3.6, 1.3.8.7, 1.3.8.8, 1.3.8.9, 1.3.99.-, 1.3.99.3 | k141_36691_flag_1_multi_1_0000_len_2462_3 or k141_65416_flag_1_multi_3_0000_len_1891_1 or k141_671491_flag_1_multi_1_9732_len_1595_1 or k141_88115_flag_1_multi_3_0000_len_3264_1 | -
3-hydroxyacyl-CoA dehydratase (3-hydroxyhexadecanoyl-CoA) | (S)-3-Hydroxyhexadecanoyl-CoA ⇌ H2O + Trans-Hexadec-2-enoyl-CoA | cytosol | 4.2.1.17, 4.2.1.74 | k141_222519_flag_1_multi_2_0000_len_1522_2 or k141_36691_flag_1_multi_1_0000_len_2462_2 or k141_430043_flag_1_multi_2_0000_len_2109_2 or k141_657670_flag_1_multi_2_0000_len_1595_1 | -
Acetyl-CoA C-acetyltransferase | 2 Acetyl-CoA ⇌ Acetoacetyl-CoA + CoA | cytosol | 2.3.1.9 | k141_175895_flag_1_multi_3_0000_len_4813_3 or k141_442952_flag_1_multi_2_0000_len_1773_1 or k141_482181_flag_1_multi_2_0000_len_2148_1 or k141_609979_flag_1_multi_3_0000_len_2733_1 | -
3-hydroxyacyl-CoA dehydrogenase (acetoacetyl-CoA) | Acetoacetyl-CoA + H+ + NADH ⇌ (S)-3-Hydroxybutanoyl-CoA + NAD+ | cytosol | 1.1.1.35 | k141_117279_flag_1_multi_3_0000_len_5009_2 or k141_657670_flag_1_multi_2_0000_len_1595_1 | -
3-hydroxyacyl-CoA dehydrogenase (acetoacetyl-CoA) | (S)-3-Hydroxybutanoyl-CoA + NAD+ → Acetoacetyl-CoA + H+ + NADH | cytosol | 1.1.1.35 | k141_657670_flag_1_multi_2_0000_len_1595_1 | -
Acetyl-CoA C-acyltransferase (butanoyl-CoA) (r) | Acetyl-CoA + Butanoyl-CoA ⇌ 3-Oxohexanoyl-CoA + CoA | cytosol | 2.3.1.16, 2.3.1.9 | k141_175895_flag_1_multi_3_0000_len_4813_3 | -
3-hydroxyacyl-CoA dehydrogenase (3-oxohexanoyl-CoA) | 3-Oxohexanoyl-CoA + H+ + NADH ⇌ (S)-3-Hydroxyhexanoyl-CoA + NAD+ | cytosol | 1.1.1.211, 1.1.1.35 | k141_117279_flag_1_multi_3_0000_len_5009_2 or k141_657670_flag_1_multi_2_0000_len_1595_1 | -
3-hydroxyacyl-CoA dehydrogenase (3-oxohexanoyl-CoA) | (S)-3-Hydroxyhexanoyl-CoA + NAD+ → 3-Oxohexanoyl-CoA + H+ + NADH | cytosol | 1.1.1.211, 1.1.1.35 | k141_657670_flag_1_multi_2_0000_len_1595_1 | -
Acetyl-CoA C-acyltransferase (hexanoyl-CoA) (r) | Acetyl-CoA + Hexanoyl-CoA (n-C6:0CoA) ⇌ 3-Oxooctanoyl-CoA + CoA | cytosol | 2.3.1.9 | k141_175895_flag_1_multi_3_0000_len_4813_3 | -
3-hydroxyacyl-CoA dehydrogenase (3-oxooctanoyl-CoA) | 3-Oxooctanoyl-CoA + H+ + NADH ⇌ (S)-3-Hydroxyoctanoyl-CoA + NAD+ | cytosol | 1.1.1.211, 1.1.1.35 | k141_117279_flag_1_multi_3_0000_len_5009_2 or k141_657670_flag_1_multi_2_0000_len_1595_1 | -
3-hydroxyacyl-CoA dehydrogenase (3-oxooctanoyl-CoA) | (S)-3-Hydroxyoctanoyl-CoA + NAD+ → 3-Oxooctanoyl-CoA + H+ + NADH | cytosol | 1.1.1.211, 1.1.1.35 | k141_657670_flag_1_multi_2_0000_len_1595_1 | -
Acetyl-CoA C-acyltransferase (octanoyl-CoA) (r) | Acetyl-CoA + Octanoyl-CoA (n-C8:0CoA) ⇌ 3-Oxodecanoyl-CoA + CoA | cytosol | 2.3.1.16, 2.3.1.9 | k141_175895_flag_1_multi_3_0000_len_4813_3 | -
3-hydroxyacyl-CoA dehydrogenase (3-oxodecanoyl-CoA) | 3-Oxodecanoyl-CoA + H+ + NADH ⇌ (S)-3-Hydroxydecanoyl-CoA + NAD+ | cytosol | 1.1.1.211, 1.1.1.35 | k141_117279_flag_1_multi_3_0000_len_5009_2 or k141_657670_flag_1_multi_2_0000_len_1595_1 | -
3-hydroxyacyl-CoA dehydrogenase (3-oxodecanoyl-CoA) | (S)-3-Hydroxydecanoyl-CoA + NAD+ → 3-Oxodecanoyl-CoA + H+ + NADH | cytosol | 1.1.1.211, 1.1.1.35 | k141_657670_flag_1_multi_2_0000_len_1595_1 | -
Acetyl-CoA C-acyltransferase (decanoyl-CoA) (r) | Acetyl-CoA + Decanoyl-CoA (n-C10:0CoA) ⇌ 3-Oxododecanoyl-CoA + CoA | cytosol | 2.3.1.9 | k141_175895_flag_1_multi_3_0000_len_4813_3 | -
3-hydroxyacyl-CoA dehydrogenase (3-oxododecanoyl-CoA) | 3-Oxododecanoyl-CoA + H+ + NADH ⇌ (S)-3-Hydroxydodecanoyl-CoA + NAD+ | cytosol | 1.1.1.211, 1.1.1.35 | k141_117279_flag_1_multi_3_0000_len_5009_2 or k141_657670_flag_1_multi_2_0000_len_1595_1 | -
3-hydroxyacyl-CoA dehydrogenase (3-oxododecanoyl-CoA) | (S)-3-Hydroxydodecanoyl-CoA + NAD+ → 3-Oxododecanoyl-CoA + H+ + NADH | cytosol | 1.1.1.211, 1.1.1.35 | k141_657670_flag_1_multi_2_0000_len_1595_1 | -
Acetyl-CoA C-acyltransferase (dodecanoyl-CoA) (r) | Acetyl-CoA + Dodecanoyl-CoA (n-C12:0CoA) ⇌ 3-Oxotetradecanoyl-CoA + CoA | cytosol | 2.3.1.16, 2.3.1.9 | k141_175895_flag_1_multi_3_0000_len_4813_3 | -
3-hydroxyacyl-CoA dehydrogenase (3-oxotetradecanoyl-CoA) | 3-Oxotetradecanoyl-CoA + H+ + NADH ⇌ (S)-3-Hydroxytetradecanoyl-CoA + NAD+ | cytosol | 1.1.1.211, 1.1.1.35 | k141_117279_flag_1_multi_3_0000_len_5009_2 or k141_657670_flag_1_multi_2_0000_len_1595_1 | -
3-hydroxyacyl-CoA dehydrogenase (3-oxotetradecanoyl-CoA) | (S)-3-Hydroxytetradecanoyl-CoA + NAD+ → 3-Oxotetradecanoyl-CoA + H+ + NADH | cytosol | 1.1.1.211, 1.1.1.35 | k141_657670_flag_1_multi_2_0000_len_1595_1 | -
Acetyl-CoA C-acyltransferase (tetradecanoyl-CoA) (r) | Acetyl-CoA + Tetradecanoyl-CoA (n-C14:0CoA) ⇌ 3-Oxohexadecanoyl-CoA + CoA | cytosol | 2.3.1.155, 2.3.1.16, 2.3.1.9 | k141_175895_flag_1_multi_3_0000_len_4813_3 | -
3-hydroxyacyl-CoA dehydrogenase (3-oxohexadecanoyl-CoA) | 3-Oxohexadecanoyl-CoA + H+ + NADH ⇌ (S)-3-Hydroxyhexadecanoyl-CoA + NAD+ | cytosol | 1.1.1.211, 1.1.1.35 | k141_117279_flag_1_multi_3_0000_len_5009_2 or k141_657670_flag_1_multi_2_0000_len_1595_1 | -
3-hydroxyacyl-CoA dehydrogenase (3-oxohexadecanoyl-CoA) | (S)-3-Hydroxyhexadecanoyl-CoA + NAD+ → 3-Oxohexadecanoyl-CoA + H+ + NADH | cytosol | 1.1.1.211, 1.1.1.35 | k141_657670_flag_1_multi_2_0000_len_1595_1 | -
Acetyl-CoA acyltransferase (hexadecanoyl-CoA), (r) | 3-Oxooctadecanoyl-CoA + CoA ⇌ Acetyl-CoA + Palmitoyl-CoA (n-C16:0CoA) | cytosol | - | k141_175895_flag_1_multi_3_0000_len_4813_3 | -
Acetyl-CoA carboxylase | Acetyl-CoA + ATP + Bicarbonate → ADP + H+ + Malonyl CoA + Phosphate | cytosol | 6.4.1.2 | k141_539366_flag_1_multi_2_0000_len_3396_4 or k141_59220_flag_1_multi_1_8868_len_1607_2 | -
Malonyl-CoA-ACP transacylase | Acyl carrier protein + Malonyl CoA ⇌ CoA + Malonyl-[acyl-carrier protein] | cytosol | 2.3.1.-, 2.3.1.0, 2.3.1.39, 2.3.1.85, 2.3.1.86 | k141_144978_flag_1_multi_1_0000_len_2164_2 | -
Acetyl-CoA C-acyltransferase (3-oxovaleryl-CoA) | Acetyl-CoA + Propanoyl-CoA ⇌ 3-Ocopentanoyl-CoA + CoA | cytosol | - | - | -
3-hydroxyacyl-CoA dehydrogenase (3-hydroxyacyl-CoA dehydrogenase (3-oxovaleryl-CoA)) | 3-Ocopentanoyl-CoA + H+ + NADH ⇌ 3-Hydroxypentoyl-CoA + NAD+ | cytosol | - | k141_117279_flag_1_multi_3_0000_len_5009_2 | -
3-hydroxyacyl-CoA dehydratase (3-hydroxypentanoyl-CoA) | 3-Hydroxypentoyl-CoA ⇌ H2O + Pent-2-enoyl-CoA | cytosol | - | k141_222519_flag_1_multi_2_0000_len_1522_2 or k141_36691_flag_1_multi_1_0000_len_2462_2 or k141_430043_flag_1_multi_2_0000_len_2109_2 | -
3-hydroxyacyl-CoA dehydrogenase (3-oxooctadecanoyl-CoA), peroxisomal | 3-Oxooctadecanoyl-CoA + H+ + NADH ⇌ (S)-3-Hydroxyoctadecanoyl-CoA + NAD+ | cytosol | 1.1.1.35 | k141_117279_flag_1_multi_3_0000_len_5009_2 or k141_657670_flag_1_multi_2_0000_len_1595_1 | -
3-hydroxyacyl-CoA dehydrogenase (3-oxooctadecanoyl-CoA) | (S)-3-Hydroxyoctadecanoyl-CoA + NAD+ → 3-Oxooctadecanoyl-CoA + H+ + NADH | cytosol | 1.1.1.35 | k141_657670_flag_1_multi_2_0000_len_1595_1 | -

Subsystem: Membrane Lipid Metabolism